One subsystem of Stanieria-Cyanosphaera (paromita98/RECONSTRUCTION-OF-GENOME-SCALE-METABOLIC-MODEL), a genome-scale metabolic model of Stanieria cyanosphaera: 7 reactions and 1 gene.

1. L-Cysteine hydrogen-sulfide-lyase (deaminating; pyruvate-forming), EC 4.4.1.1, 4.4.1.28
   H2O + L-Cysteine -> H+ + Pyruvate + NH3 + H2S  (cytosol)
   Genes: NC_019748_1_4295754_4296686
   KEGG R00782; MetaNetX MNXR96994

2. L-Cystine L-Cysteine-lyase (deaminating), EC 4.4.1.13, 4.4.1.6, 4.4.1.8
   H2O + L-Cystine <-> Pyruvate + NH3 + Thiocysteine  (cytosol)
   KEGG R02408; MetaNetX MNXR96943

3. Cystathionine L-homocysteine-lyase (deaminating), EC 4.4.1.13, 4.4.1.6, 4.4.1.8
   H2O + Cystathionine -> Pyruvate + NH3 + Homocysteine  (cytosol)

4. Selenocystathionine L-homocysteine-lyase (deaminating), EC 4.4.1.13, 4.4.1.6, 4.4.1.8
   H2O + Selenocystathionine -> Pyruvate + NH3 + Selenohomocysteine  (cytosol)
   KEGG R04941; MetaNetX MNXR104316

5. S-Alkyl-L-cysteine alkylthiol-lyase (deaminating), EC 4.4.1.13, 4.4.1.6, 4.4.1.8
   H2O + H+ + S-Alkyl-L-cysteine -> Pyruvate + NH3 + Alkyl thiol  (cytosol)
   KEGG R02953; MetaNetX MNXR107849

6. RS-CH2-CH(NH3+)COO- thiol-lyase (deaminating), EC 4.4.1.13, 4.4.1.6, 4.4.1.8
   H2O + H+ + S-Aryl-L-cysteine -> Pyruvate + NH3 + RSH  (cytosol)
   KEGG R03528; MetaNetX MNXR108231

7. L-cystathionine L-homocysteine-lyase (deaminating; pyruvate-forming), EC 4.4.1.13, 4.4.1.6, 4.4.1.8
   H2O + (2R)-2-azaniumyl-4-{[(2R)-2-azaniumyl-2-carboxylatoethyl]sulfanyl}butanoate -> Pyruvate + NH3 + Homocysteine  (cytosol)

Subsystem: S-(6-hydroxy-4-methylhexan-4-yl)-L-cysteinylglycine degradation